One subsystem of EMBL GEMs Roseburia intestinalis L1 82, a genome-scale metabolic model of Roseburia intestinalis L1 82: 6 reactions and 7 genes.
The model file names no subsystems; reactions are grouped by the subsystem or pathway that their identifiers have in BiGG, VMH, KEGG or MetaCyc, so a group may be only a fragment of its pathway.

reaction | equation | compartment | EC | gene rule | PMID
Acetate kinase | Acetate + ATP <-> Acetyl phosphate + ADP | cytosol | 2.7.2.15 | WP_006858548.1 | -
Phosphotransacetylase | Acetyl-CoA + Phosphate <-> Acetyl phosphate + CoA | cytosol | 2.3.1.8 | WP_015561558.1 | -
D-Lactaldehyde NAD+ oxidoreductase (glutathione-formylating) | Reduced glutathione + D-Lactaldehyde + NAD+ <-> H+ + (R)-S-Lactoylglutathione + NADH | cytosol | - | - | -
Sodium transport out via ABC system | ATP [cytosol] + H2O [cytosol] + Sodium [cytosol] -> ADP [cytosol] + H+ [cytosol] + Phosphate [cytosol] + Sodium [extracellular space] | several | 3.6.3.15, 3.6.3.7 | WP_006855849.1 and WP_006855850.1 | -
Oxaloacetate decarboxylase | H+ + Oxaloacetate -> CO2 + Pyruvate | cytosol | 4.1.1.3 | WP_006858046.1 or (WP_006858046.1 and WP_006858047.1) | -
Pyruvate formate lyase | CoA + Pyruvate -> Acetyl-CoA + Formate | cytosol | 2.3.1.54 | WP_015522214.1 | -

Subsystem: Pyruvate metabolism